# Inositol phosphate metabolism - Pseudomonas aeruginosa YL84
KEGG pathway paeg00562
Organism: Pseudomonas aeruginosa YL84 (Prokaryotes > Bacteria > other Gammaproteobacteria > Pseudomonas)
The steps and any description are KEGG's general ones. This genome's genes are matched to them by orthology.
Class: Metabolism > Carbohydrate metabolism

## Reactions
* 1D-myo-Inositol 3-phosphate => myo-Inositol. 1D-myo-Inositol 3-phosphate + H2O <=> myo-Inositol + Orthophosphate (R01187, EC 3.1.3.25). Catalysed by myo-inositol-1(or 4)-monophosphatase: AI22_27630.
* 1-Phosphatidyl-D-myo-inositol => Inositol 1-phosphate. 1-Phosphatidyl-D-myo-inositol + H2O <=> Inositol 1-phosphate + 1,2-Diacyl-sn-glycerol (R03332, EC 3.1.4.3). Catalysed by phospholipase C: AI22_11715, AI22_25135.
* Inositol 1-phosphate => myo-Inositol. Inositol 1-phosphate + H2O <=> myo-Inositol + Orthophosphate (R01185, EC 3.1.3.25). Catalysed by myo-inositol-1(or 4)-monophosphatase: AI22_27630.
* 3-Oxopropanoate => Acetyl-CoA. 3-Oxopropanoate + CoA + NAD+ <=> Acetyl-CoA + CO2 + NADH + H+ (R00705, EC 1.2.1.18, 1.2.1.27). Catalysed by malonate-semialdehyde dehydrogenase (acetylating) / methylmalonate-semialdehyde dehydrogenase: AI22_11230, AI22_26340, AI22_03230.
* 3-Oxopropanoate => Acetyl-CoA. 3-Oxopropanoate + CoA + NADP+ <=> Acetyl-CoA + CO2 + NADPH + H+ (R00706, EC 1.2.1.18). Catalysed by malonate-semialdehyde dehydrogenase (acetylating) / methylmalonate-semialdehyde dehydrogenase: AI22_11230, AI22_26340, AI22_03230.
* Glycerone phosphate => D-Glyceraldehyde 3-phosphate. D-Glyceraldehyde 3-phosphate <=> Glycerone phosphate (R01015, EC 5.3.1.1). Catalysed by triosephosphate isomerase (TIM): AI22_08180.
* myo-Inositol 4-phosphate => myo-Inositol. myo-Inositol 4-phosphate + H2O <=> myo-Inositol + Orthophosphate (R01186, EC 3.1.3.25). Catalysed by myo-inositol-1(or 4)-monophosphatase: AI22_27630.
